Fructose and mannose metabolism in an organism or community that the file does not name
Subsystem of FNED7-bin-1 (celawson87/reverseEcology), a genome-scale metabolic model of an organism or community that the file does not name. It holds 3 reactions and 4 genes.
The model file names no subsystems; reactions are grouped by the subsystem or pathway that their identifiers have in BiGG, VMH, KEGG or MetaCyc, so a group may be only a fragment of its pathway.

- D-fructose-1-phosphate <=> Glycerone-phosphate + D-Glyceraldehyde in the cytosol. D-Fructose 1-phosphate D-glyceraldehyde-3-phosphate-lyase (EC 4.1.2.13), encoded by FNED7-bin-1_CDS_2435.
- D-mannose-6-phosphate <=> D-Mannose1-phosphate in the cytosol. D-Mannose 6-phosphate 1,6-phosphomutase (EC 5.4.2.8), encoded by FNED7-bin-1_CDS_2220 or FNED7-bin-1_CDS_1643.
- GDP + D-Mannose1-phosphate <=> Phosphate + GDP-mannose in the cytosol. GDP:D-mannose-1-phosphate guanylyltransferase (EC 2.7.7.22), encoded by FNED7-bin-1_CDS_2878 or FNED7-bin-1_CDS_2878.

Genes: FNED7-bin-1_CDS_2435, FNED7-bin-1_CDS_2878, FNED7-bin-1_CDS_2220, FNED7-bin-1_CDS_1643